Cardiolipin Biosynthesis CL(a-13:0/a-13:0/a-25:0/i-22:0)[rac] (SMP0541531)

Organism: Bos taurus
Category: Metabolite Pathway / Metabolic
Propagated by homology from SMP0356262

Description
Cardiolipin (CL) is an important component of the inner mitochondrial membrane where it constitutes about 20% of the total lipid composition. It is essential for the optimal function of numerous enzymes that are involved in mitochondrial energy metabolism (Wikipedia). Cardiolipin biosynthesis occurs mainly in the mitochondria, but there also exists an alternative synthesis route for CDP-diacylglycerol that takes place in the endoplasmic reticulum. This second route may supplement this pathway. All membrane-localized enzymes are coloured dark green in the image. First, dihydroxyacetone phosphate (or glycerone phosphate) from glycolysis is used by the cytosolic enzyme glycerol-3-phosphate dehydrogenase [NAD(+)] to synthesize sn-glycerol 3-phosphate. Second, the mitochondrial outer membrane enzyme glycerol-3-phosphate acyltransferase esterifies an acyl-group to the sn-1 position of sn-glycerol 3-phosphate to form 1-acyl-sn-glycerol 3-phosphate (lysophosphatidic acid or LPA). Third, the enzyme 1-acyl-sn-glycerol-3-phosphate acyltransferase converts LPA into phosphatidic acid (PA or 1,2-diacyl-sn-glycerol 3-phosphate) by esterifying an acyl-group to the sn-2 position of the glycerol backbone. PA is then transferred to the inner mitochondrial membrane to continue cardiolipin synthesis. Fourth, magnesium-dependent phosphatidate cytidylyltransferase catalyzes the conversion of PA into CDP-diacylglycerol. Fifth, CDP-diacylglycerol--glycerol-3-phosphate 3-phosphatidyltransferase synthesizes phosphatidylglycerophosphate (PGP). Sixth, phosphatidylglycerophosphatase and protein-tyrosine phosphatase dephosphorylates PGP to form phosphatidylglycerol (PG). Last, cardiolipin synthase catalyzes the synthesis of cardiolipin by transferring a phosphatidyl group from a second CDP-diacylglycerol to PG. It requires a divalent metal cation cofactor.

Reactions among these elements
1. Dihydroxyacetone phosphate + NADH => Glycerol 3-phosphate + NAD; catalysed by Glycerol-3-phosphate dehydrogenase [NAD(+)], cytoplasmic (GPD1)
2. Anteisotridecanoyl-CoA + Glycerol 3-phosphate => Coenzyme A + LysoPA(a-13:0/0:0); catalysed by Glycerol-3-phosphate acyltransferase
3. LysoPA(a-13:0/0:0) + Anteisotridecanoyl-CoA => PA(a-13:0/a-13:0) + Coenzyme A; catalysed by 1-Acyl-sn-glycerol-3-phosphate acyltransferase epsilon
4. Cytidine triphosphate + PA(a-13:0/a-13:0) => Pyrophosphate + CDP-DG(a-13:0/a-13:0); catalysed by Phosphatidate cytidylyltransferase 2
5. CDP-DG(a-13:0/a-13:0) + Glycerol 3-phosphate => PGP(a-13:0/a-13:0) + Cytidine monophosphate; catalysed by CDP-diacylglycerol--glycerol-3-phosphate 3-phosphatidyltransferase, mitochondrial

Proteins
Glycerol-3-phosphate dehydrogenase [NAD(+)], cytoplasmic (GPD1, Q5EA88); Glycerol-3-phosphate dehydrogenase [NAD(+)], cytoplasmic (GPD1, Q2HJE6); Phosphatidate cytidylyltransferase 2 (CDS2, A0JNC1); CDP-diacylglycerol--glycerol-3-phosphate 3-phosphatidyltransferase, mitochondrial (PGS1, Q2KJ28); Glycerol-3-phosphate acyltransferase; 1-Acyl-sn-glycerol-3-phosphate acyltransferase epsilon; Phosphatidylglycerophosphatase and protein-tyrosine phosphatase 1; Cardiolipin synthase

Genes in the diagram
GPAM, AGPAT4, PTPMT1, CRLS1

Metabolites
Anteisotridecanoyl-CoA; CDP-DG(a-13:0/a-13:0); CDP-DG(a-25:0/i-22:0); Coenzyme A; Cytidine monophosphate; Cytidine triphosphate; Dihydroxyacetone phosphate; Glycerol 3-phosphate; Hydrogen Ion; LysoPA(a-13:0/0:0); NAD; NADH; PA(a-13:0/a-13:0); PG(16:0/16:0); PGP(a-13:0/a-13:0); Phosphate; Pyrophosphate; Water

References
PMID 16305752, PMID 16276094, PMID 19393038